AGORA2 Campylobacter jejuni subsp jejuni 81116: Flavonoid, isoflavonoid, and polyphenol metabolism
Organism: Campylobacter jejuni subsp jejuni 81116
15 reactions and 10 genes.

1. Gamma-Coniceine reductase (GCNCNR)
   gamma-Coniceine + NADPH <=> Coniine + NADP+  (cytosol)
   Genes: WP_002867052.1

2. hydroxycinnamoyl-CoA:anthocyanidin 3,5-diglucoside 5-O-glucoside-6-O-hydroxycinnamoyltransferase (HCCOAHCLT)
   Caffeoyl-CoA + Pelargonidin 3,5-di-beta-D-glucoside <=> CoA + H+ + Pelargonidin 3-glucoside 5-caffeoylglucoside  (cytosol)
   Genes: C8J_RS03980

3. hydroxycinnamoyl-CoA:anthocyanidin 3,5-diglucoside 5-O-glucoside-6-O-hydroxycinnamoyltransferase (HCCOAHCMLT)
   Caffeoyl-CoA + Delphinidin 3,5-diglucoside <=> CoA + Delphinidin 3-glucoside 5-caffoyl-glucoside + H+  (cytosol)
   Genes: C8J_RS03980

4. hydroxycinnamoyl-CoA:anthocyanidin 3,5-diglucoside 5-O-glucoside-6-O-hydroxycinnamoyltransferase (HCCOAHCT)
   4-coumaroyl-CoA(4-) + Pelargonidin 3,5-di-beta-D-glucoside <=> Pelargonidin 3-O-beta-D-glucoside 5-O-(6-coumaroyl-beta-D-glucoside) + CoA  (cytosol)
   Genes: C8J_RS03980

5. hydroxycinnamoyl-CoA:anthocyanidin 3,5-diglucoside 5-O-glucoside-6-O-hydroxycinnamoyltransferase (HCLCOAHCT)
   4-coumaroyl-CoA(4-) + Delphinidin 3,5-diglucoside <=> Delphinidin 3-O-beta-D-glucoside 5-O-(6-coumaroyl-beta-D-glucoside) + CoA  (cytosol)
   Genes: C8J_RS03980

6. hydroxycinnamoyl-CoA:anthocyanidin 3,5-diglucoside 5-O-glucoside-6-O-hydroxycinnamoyltransferase (HCMLCOAHCLT)
   Caffeoyl-CoA + Cyanin <=> Cyanidin 3-glucoside 5-caffeoylglucoside + CoA + H+  (cytosol)
   Genes: C8J_RS03980

7. hydroxycinnamoyl-CoA:anthocyanidin 3,5-diglucoside 5-O-glucoside-6-O-hydroxycinnamoyltransferase (HCMLCOAHCT)
   4-coumaroyl-CoA(4-) + Cyanin <=> Cyanidin 3-O-beta-D-glucoside 5-O-(6-coumaroyl-beta-D-glucoside) + CoA  (cytosol)
   Genes: C8J_RS03980

8. Malonyl-CoA:anthranilate N-malonyltransferase (MCOAMT)
   anthranilate + Malonyl-CoA <=> CoA + N-Malonylanthranilate  (cytosol)
   Genes: C8J_RS07730 or WP_002866583.1

9. S-adenosyl-L-methionine:16-methoxy-2,3-dihydro-3-hydroxytabersonine N-methyltransferase (MDHHTMT)
   16-Methoxy-2,3-dihydro-3-hydroxytabersonine + S-Adenosyl-L-methionine <=> S-Adenosyl-L-homocysteine + Deacetoxyvindoline + H+  (cytosol)
   Genes: C8J_RS01425 or WP_002783229.1

10. S-Adenosyl-L-methionine:5,7,4-trihydroxyflavone 4-O-methyltransferase (SMTHFMT)
   S-Adenosyl-L-methionine + Apigenin <=> Acacetin + S-Adenosyl-L-homocysteine + H+  (cytosol)
   Genes: C8J_RS05825

11. (R)-mandelate:NAD+ 2-oxidoreductase (MNDLTOR)
   NAD+ + (R)-Mandelate <=> Benzoylformate + H+ + NADH  (cytosol)
   Genes: C8J_RS05000 or WP_002866058.1

12. (R)-(+)-Citronellal:NAD+ Oxidoreductase (RCTRNLOR)
   H2O + NAD+ + (R)-(+)-Citronellal <=> Citronellate + 2 H+ + NADH  (cytosol)
   Genes: WP_002866058.1 or C8J_RS05000

13. (S)-(-)-Citronellal:NAD+ Oxidoreductase (SCTRNLOR)
   H2O + NAD+ + (S)-3,7-Dimethyloct-6-enal <=> Citronellate + 2 H+ + NADH  (cytosol)
   Genes: WP_002866058.1 or C8J_RS05000

14. violaxanthin-neoxanthin isomerase (epoxide-opening) (VXNTHNNI)
   Violaxanthin <=> Neoxanthin  (cytosol)
   Genes: WP_002853673.1

15. violaxanthin-neoxanthin isomerase (epoxide-opening) (VXTHNNXI)
   9-cis-Neoxanthin <=> 9-cis-Violaxanthin  (cytosol)
   Genes: WP_002853673.1

Genes: WP_002867052.1, C8J_RS03980, C8J_RS07730, WP_002866583.1, C8J_RS01425, WP_002783229.1, C8J_RS05000, WP_002866058.1, C8J_RS05825, WP_002853673.1